P1_A12 (Mvgnu/glyclact): Transport, Inner Membrane (part 3 of 3)
Organism: an organism or community that the file does not name
392 reactions and 339 genes.
The model file names no subsystems; reactions are grouped by the subsystem or pathway that their identifiers have in BiGG, VMH, KEGG or MetaCyc, so a group may be only a fragment of its pathway.

reaction | equation | compartment | EC | gene rule | PMID
PGP141abcpp: Phosphatidylglycerophosphate transport via ABC system (n-C14:1, periplasm) | ATP [cytosol] + H2O [cytosol] + Phosphatidylglycerophosphate (ditetradec-7-enoyl, n-C14:1) [cytosol] → ADP [cytosol] + H+ [cytosol] + Phosphatidylglycerophosphate (ditetradec-7-enoyl, n-C14:1) [periplasm] + Phosphate [cytosol] | several | - | NNCKHBMJ_00316 or NNCKHBMJ_01145 | -
PGP160abcpp: Phosphatidylglycerophosphate transport via ABC system (n-C16:0, periplasm) | ATP [cytosol] + H2O [cytosol] + Phosphatidylglycerophosphate (dihexadecanoyl, n-C16:0) [cytosol] → ADP [cytosol] + H+ [cytosol] + Phosphatidylglycerophosphate (dihexadecanoyl, n-C16:0) [periplasm] + Phosphate [cytosol] | several | - | NNCKHBMJ_00316 or NNCKHBMJ_01145 | -
PGP161abcpp: Phosphatidylglycerophosphate transport via ABC system (n-C16:1, periplasm) | ATP [cytosol] + H2O [cytosol] + Phosphatidylglycerophosphate (dihexadec-9-enoyl, n-C16:1) [cytosol] → ADP [cytosol] + H+ [cytosol] + Phosphatidylglycerophosphate (dihexadec-9-enoyl, n-C16:1) [periplasm] + Phosphate [cytosol] | several | - | NNCKHBMJ_00316 or NNCKHBMJ_01145 | -
PGP180abcpp: Phosphatidylglycerophosphate transport via ABC system (n-C18:0, periplasm) | ATP [cytosol] + H2O [cytosol] + Phosphatidylglycerophosphate (dioctadecanoyl, n-C18:0) [cytosol] → ADP [cytosol] + H+ [cytosol] + Phosphatidylglycerophosphate (dioctadecanoyl, n-C18:0) [periplasm] + Phosphate [cytosol] | several | - | NNCKHBMJ_00316 or NNCKHBMJ_01145 | -
PGP181abcpp: Phosphatidylglycerophosphate transport via ABC system (n-C18:1, periplasm) | ATP [cytosol] + H2O [cytosol] + Phosphatidylglycerophosphate (dioctadec-11-enoyl, n-C18:1) [cytosol] → ADP [cytosol] + H+ [cytosol] + Phosphatidylglycerophosphate (dioctadec-11-enoyl, n-C18:1) [periplasm] + Phosphate [cytosol] | several | - | NNCKHBMJ_00316 or NNCKHBMJ_01145 | -
PNTOt4pp: Pantothenate sodium symporter (periplasm) | Sodium [periplasm] + (R)-Pantothenate [periplasm] → Sodium [cytosol] + (R)-Pantothenate [cytosol] | several | - | NNCKHBMJ_02450 | -
PPAt4pp: Na+/Propionate symporter (periplasm) | Sodium [periplasm] + Propionate (n-C3:0) [periplasm] → Sodium [cytosol] + Propionate (n-C3:0) [cytosol] | several | - | NNCKHBMJ_00413 | -
PPOHt2pp: Propanol transport in via proton symport (periplasm) | H+ [periplasm] + 1-Propanol [periplasm] → H+ [cytosol] + 1-Propanol [cytosol] | several | - | - | -
PPPNt2rpp: 3-phenylpropionate transport via proton symport, reversible (periplasm) | H+ [periplasm] + Phenylpropanoate [periplasm] → H+ [cytosol] + Phenylpropanoate [cytosol] | several | - | NNCKHBMJ_04013 | -
PQQH2tpp: Pyrrolo quinoline quinone transport inner membrane | Reduced pyrroloquinoline-quinone [cytosol] ⇌ Reduced pyrroloquinoline-quinone [periplasm] | several | - | - | -
PQQtpp: Pyrrolo quinoline quinone transport inner membrane | Pyrroloquinoline-quinone [cytosol] ⇌ Pyrroloquinoline-quinone [periplasm] | several | - | - | -
PROGLYabcpp: L-Prolinylglycine (Pro-Gly) transport via ABC system (periplasm) | ATP [cytosol] + H2O [cytosol] + L-Prolinylglycine [periplasm] → ADP [cytosol] + H+ [cytosol] + Phosphate [cytosol] + L-Prolinylglycine [cytosol] | several | - | (NNCKHBMJ_02373 and NNCKHBMJ_02374 and NNCKHBMJ_02376) or (NNCKHBMJ_01141 and NNCKHBMJ_02373 and NNCKHBMJ_02374 and NNCKHBMJ_02376) or (NNCKHBMJ_01542 and NNCKHBMJ_01543 and NNCKHBMJ_01545 and NNCKHBMJ_02376) or (NNCKHBMJ_01541 and NNCKHBMJ_01542 and NNCKHBMJ_01543 and NNCKHBMJ_01544 and NNCKHBMJ_01545) | -
PROabcpp: L-proline transport via ABC system (periplasm) | ATP [cytosol] + H2O [cytosol] + L-Proline [periplasm] → ADP [cytosol] + H+ [cytosol] + Phosphate [cytosol] + L-Proline [cytosol] | several | - | NNCKHBMJ_03869 or (NNCKHBMJ_03869 and NNCKHBMJ_03870 and NNCKHBMJ_03871) or (NNCKHBMJ_02436 and NNCKHBMJ_02437 and NNCKHBMJ_02438 and NNCKHBMJ_02439) | -
PROt2rpp: L-proline reversible transport via proton symport (periplasm) | H+ [periplasm] + L-Proline [periplasm] → H+ [cytosol] + L-Proline [cytosol] | several | - | NNCKHBMJ_00792 or NNCKHBMJ_01084 or NNCKHBMJ_03501 or NNCKHBMJ_04585 | -
PROt4pp: Na+/Proline-L symporter (periplasm) | Sodium [periplasm] + L-Proline [periplasm] → Sodium [cytosol] + L-Proline [cytosol] | several | - | NNCKHBMJ_00413 | -
PSURItpp: Pseudouridine transport via permease | Pseudouridine [periplasm] → Pseudouridine [cytosol] | several | - | NNCKHBMJ_01901 | -
PTRCabcpp: Putrescine transport via ABC system (periplasm) | ATP [cytosol] + H2O [cytosol] + Putrescine [periplasm] → ADP [cytosol] + H+ [cytosol] + Phosphate [cytosol] + Putrescine [cytosol] | several | 3.6.3.31 | NNCKHBMJ_00273 or NNCKHBMJ_00644 or (NNCKHBMJ_02267 and NNCKHBMJ_02268) or (NNCKHBMJ_02265 and NNCKHBMJ_02266 and NNCKHBMJ_02268) or (NNCKHBMJ_02265 and NNCKHBMJ_02267 and NNCKHBMJ_02268) or (NNCKHBMJ_00272 and NNCKHBMJ_00273 and NNCKHBMJ_00274 and NNCKHBMJ_00275) or (NNCKHBMJ_00528 and NNCKHBMJ_00529 and NNCKHBMJ_00540 and NNCKHBMJ_00541) or (NNCKHBMJ_02265 and NNCKHBMJ_02266 and NNCKHBMJ_02267 and NNCKHBMJ_02268) | -
PTRCORNt7pp: Putrescine/ornithine antiporter (periplasm) | Ornithine [cytosol] + Putrescine [periplasm] ⇌ Ornithine [periplasm] + Putrescine [cytosol] | several | - | NNCKHBMJ_00030 | -
ARGORNt7pp: Arginine/ornithine antiporter (periplasm) | L-Arginine [periplasm] + Ornithine [cytosol] ⇌ L-Arginine [cytosol] + Ornithine [periplasm] | several | - | NNCKHBMJ_02134 | -
ARGAGMt7pp: Arginine/agmatine antiport (periplasm) | Agmatine [cytosol] + L-Arginine [periplasm] ⇌ Agmatine [periplasm] + L-Arginine [cytosol] | several | - | NNCKHBMJ_04579 | -
ARGt3pp: L-arginine transport out via proton antiport (cytoplasm to periplasm) | L-Arginine [cytosol] + H+ [periplasm] → L-Arginine [periplasm] + H+ [cytosol] | several | - | NNCKHBMJ_03245 | -
ARGabcpp: L-arginine transport via ABC system (periplasm) | L-Arginine [periplasm] + ATP [cytosol] + H2O [cytosol] → ADP [cytosol] + L-Arginine [cytosol] + H+ [cytosol] + Phosphate [cytosol] | several | 3.6.3.21 | NNCKHBMJ_02240 or (NNCKHBMJ_02040 and NNCKHBMJ_02041 and NNCKHBMJ_02042 and NNCKHBMJ_02044) or (NNCKHBMJ_02436 and NNCKHBMJ_02437 and NNCKHBMJ_02438 and NNCKHBMJ_02439) or (NNCKHBMJ_01834 and NNCKHBMJ_01835 and NNCKHBMJ_01836 and NNCKHBMJ_01837 and NNCKHBMJ_01838) | -
ORNabcpp: Ornithine transport via ABC system (periplasm) | ATP [cytosol] + H2O [cytosol] + Ornithine [periplasm] → ADP [cytosol] + H+ [cytosol] + Ornithine [cytosol] + Phosphate [cytosol] | several | 3.6.3.21 | NNCKHBMJ_02240 or (NNCKHBMJ_02040 and NNCKHBMJ_02041 and NNCKHBMJ_02042 and NNCKHBMJ_02044) | -
PTRCt2pp: Putrescine transport in via proton symport | H+ [periplasm] + Putrescine [periplasm] → H+ [cytosol] + Putrescine [cytosol] | several | - | NNCKHBMJ_00030 or NNCKHBMJ_00833 or NNCKHBMJ_01009 or NNCKHBMJ_03050 | -
PYDAMtpp: Pyridoxamine import | Pyridoxamine [periplasm] → Pyridoxamine [cytosol] | several | - | - | -
PYDXNtpp: Pyridoxine import | Pyridoxine [periplasm] → Pyridoxine [cytosol] | several | - | - | -
PYDXtpp: Pyridoxal import | Pyridoxal [periplasm] → Pyridoxal [cytosol] | several | - | - | -
PYRt2rpp: Pyruvate reversible transport via proton symport (periplasm) | H+ [periplasm] + Pyruvate [periplasm] → H+ [cytosol] + Pyruvate [cytosol] | several | - | - | -
P_XYLtpp: P methyltoluene passive diffusion | P-methyltoluene [periplasm] → P-methyltoluene [cytosol] | several | - | - | -
QUIN2tpp: Quinate transport (periplasm) | Quinate [periplasm] ⇌ Quinate [cytosol] | several | - | - | -
RHA101tpp: R 3 Hydroxy acid transport diffusion C101   periplasm | 3 Hydroxy 4Z decenic acid [periplasm] ⇌ 3 Hydroxy 4Z decenic acid [cytosol] | several | - | - | -
RIBabcpp: D-ribose transport via ABC system (periplasm) | ATP [cytosol] + H2O [cytosol] + D-Ribose [periplasm] → ADP [cytosol] + H+ [cytosol] + Phosphate [cytosol] + D-Ribose [cytosol] | several | 3.6.3.17 | NNCKHBMJ_03127 or (NNCKHBMJ_03699 and NNCKHBMJ_03700) or (NNCKHBMJ_03905 and NNCKHBMJ_04019) or (NNCKHBMJ_01284 and NNCKHBMJ_04018 and NNCKHBMJ_04607) or (NNCKHBMJ_03698 and NNCKHBMJ_03699 and NNCKHBMJ_03701) or (NNCKHBMJ_01772 and NNCKHBMJ_01773 and NNCKHBMJ_01774 and NNCKHBMJ_01775) or (NNCKHBMJ_03698 and NNCKHBMJ_03699 and NNCKHBMJ_03700 and NNCKHBMJ_03701) | -
RMNtpp: L-rhamnose transport via proton symport (periplasm) | H+ [periplasm] + L-Rhamnose [periplasm] → H+ [cytosol] + L-Rhamnose [cytosol] | several | - | NNCKHBMJ_04208 | -
SALCHS4abcpp: Salmochelin S4 transport via ABC system periplasm | ATP [cytosol] + H2O [cytosol] + Salmochelin-S4 [cytosol] → ADP [cytosol] + H+ [cytosol] + Phosphate [cytosol] + Salmochelin-S4 [periplasm] | several | - | NNCKHBMJ_03798 | -
SKMt2pp: Shikimate transport in via proton symport (periplasm) | H+ [periplasm] + Shikimate [periplasm] → H+ [cytosol] + Shikimate [cytosol] | several | - | NNCKHBMJ_00494 or NNCKHBMJ_02164 | -
SO3abcpp: Sulfite transport via ABC system (periplasm) | ATP [cytosol] + H2O [cytosol] + Sulfite [periplasm] → ADP [cytosol] + H+ [cytosol] + Phosphate [cytosol] + Sulfite [cytosol] | several | - | NNCKHBMJ_01049 | -
SO4t4pp_1: Sulfate transport via sodium symport | Sodium [periplasm] + Sulfate [periplasm] → Sodium [cytosol] + Sulfate [cytosol] | several | - | NNCKHBMJ_02026 | -
SULFACabcpp: Sulfoacetate transport via ABC system (periplasm) | ATP [cytosol] + H2O [cytosol] + Sulfoacetate [periplasm] → ADP [cytosol] + H+ [cytosol] + Phosphate [cytosol] + Sulfoacetate [cytosol] | several | - | NNCKHBMJ_00339 or (NNCKHBMJ_00336 and NNCKHBMJ_00339) or (NNCKHBMJ_00337 and NNCKHBMJ_00339) or (NNCKHBMJ_00336 and NNCKHBMJ_00337 and NNCKHBMJ_00339) | -
TARTt2_3pp: D-tartrate transport via proton symport (3 H) (periplasm) | 3 H+ [periplasm] + D-tartrate [periplasm] → 3 H+ [cytosol] + D-tartrate [cytosol] | several | - | NNCKHBMJ_04570 | -
TAURabcpp: Taurine transport via ABC system (periplasm) | ATP [cytosol] + H2O [cytosol] + Taurine [periplasm] → ADP [cytosol] + H+ [cytosol] + Phosphate [cytosol] + Taurine [cytosol] | several | 3.6.3.36 | NNCKHBMJ_01051 and NNCKHBMJ_01052 and NNCKHBMJ_01053 | -
TCYNTtpp: Thiocyanate transport via diffusion  periplasm to periplasm | Thiocyanate [periplasm] ⇌ Thiocyanate [cytosol] | several | - | none (spontaneous) | -
THMDt2pp: Thymidine transport in via proton symport (periplasm) | H+ [periplasm] + Thymidine [periplasm] → H+ [cytosol] + Thymidine [cytosol] | several | - | NNCKHBMJ_02108 or NNCKHBMJ_03287 | -
THMabcpp: Thiamine transport via ABC system (periplasm) | ATP [cytosol] + H2O [cytosol] + Thiamin [periplasm] → ADP [cytosol] + H+ [cytosol] + Phosphate [cytosol] + Thiamin [cytosol] | several | - | (NNCKHBMJ_03440 and NNCKHBMJ_03441) or (NNCKHBMJ_03440 and NNCKHBMJ_03441 and NNCKHBMJ_03442) | -
THYMt3pp: Thymine transport out via proton antiport (periplasm) | H+ [periplasm] + Thymine [cytosol] → H+ [cytosol] + Thymine [periplasm] | several | - | - | -
TNTtpp: Trinitrotoluene transport via diffusion  periplasm to cytosol  irreversible | 2 4 6 Trinitrotoluene [periplasm] → 2 4 6 Trinitrotoluene [cytosol] | several | - | - | -
TTRCYCt2pp: Tetracycline transport | H+ [periplasm] + Tetracycline [periplasm] → H+ [cytosol] + Tetracycline [cytosol] | several | - | - | -
URATEtpp: Uric acid transporter | H+ [periplasm] + Urate [periplasm] → H+ [cytosol] + Urate [cytosol] | several | - | - | -
UREAtpp: Urea transport via facilitate diffusion (periplasm) | Urea [periplasm] ⇌ Urea [cytosol] | several | - | NNCKHBMJ_04185 | -
URIt2pp: Uridine transport in via proton symport (periplasm) | H+ [periplasm] + Uridine [periplasm] → H+ [cytosol] + Uridine [cytosol] | several | - | NNCKHBMJ_02108 or NNCKHBMJ_03287 | -
VANKpp: Vanillateproton symport transport | H+ [periplasm] + Vanillate [periplasm] → H+ [cytosol] + Vanillate [cytosol] | several | - | NNCKHBMJ_03872 | -
VNLNpp: Vanillinproton symport transport | H+ [periplasm] + Vanillin [periplasm] → H+ [cytosol] + Vanillin [cytosol] | several | - | NNCKHBMJ_03872 | -
XANt2pp: Xanthine transport in via proton symport (periplasm) | H+ [periplasm] + Xanthine [periplasm] → H+ [cytosol] + Xanthine [cytosol] | several | - | NNCKHBMJ_01645 | -
XANtpp: Xanthine reversible transport (periplasm) | Xanthine [periplasm] ⇌ Xanthine [cytosol] | several | - | - | -
XTSNt2rpp: Xanthosine transport via proton symport (periplasm) | H+ [periplasm] + Xanthosine [periplasm] → H+ [cytosol] + Xanthosine [cytosol] | several | - | NNCKHBMJ_01263 | -
XYLUt2pp: L-xylulose transport in via proton symport (periplasm) | H+ [periplasm] + L-Xylulose [periplasm] → H+ [cytosol] + L-Xylulose [cytosol] | several | - | - | -
XYLabcpp: D-xylose transport via ABC system (periplasm) | ATP [cytosol] + H2O [cytosol] + D-Xylose [periplasm] → ADP [cytosol] + H+ [cytosol] + Phosphate [cytosol] + D-Xylose [cytosol] | several | - | NNCKHBMJ_01282 | -
XYLt2pp: D-xylose transport in via proton symport (periplasm) | H+ [periplasm] + D-Xylose [periplasm] → H+ [cytosol] + D-Xylose [cytosol] | several | - | NNCKHBMJ_04011 or NNCKHBMJ_04334 | -
4HBZt3pp: 4-hydroxybenzoate transport out via antiporter | 4-Hydroxybenzoate [cytosol] + H+ [periplasm] → 4-Hydroxybenzoate [periplasm] + H+ [cytosol] | several | - | NNCKHBMJ_02467 and NNCKHBMJ_02468 | -
UHBZ1t_pp: UHBZ1t LPAREN pp RPAREN | 4-Hydroxybenzoate [periplasm] + H+ [periplasm] → 4-Hydroxybenzoate [cytosol] + H+ [cytosol] | several | - | NNCKHBMJ_01597 | -
AI2abcpp: Autoinducer-2 ABC transporter | ATP [cytosol] + H2O [cytosol] + (2R,4S)-2-methyl-2,3,3,4-tetrahydroxytetrahydrofuran [periplasm] → ADP [cytosol] + H+ [cytosol] + (2R,4S)-2-methyl-2,3,3,4-tetrahydroxytetrahydrofuran [cytosol] + Phosphate [cytosol] | several | - | NNCKHBMJ_04487 and NNCKHBMJ_04488 and NNCKHBMJ_04489 and NNCKHBMJ_04490 | -
AI2tpp: Quorum signal AI-2 exporter | (2R,4S)-2-methyl-2,3,3,4-tetrahydroxytetrahydrofuran [cytosol] → (2R,4S)-2-methyl-2,3,3,4-tetrahydroxytetrahydrofuran [periplasm] | several | - | NNCKHBMJ_02138 | -
ALAabcpp: L-alanine transport via ABC system (periplasm) | L-Alanine [periplasm] + ATP [cytosol] + H2O [cytosol] → ADP [cytosol] + L-Alanine [cytosol] + H+ [cytosol] + Phosphate [cytosol] | several | - | (NNCKHBMJ_01464 and NNCKHBMJ_01465 and NNCKHBMJ_01466 and NNCKHBMJ_01470) or (NNCKHBMJ_01464 and NNCKHBMJ_01465 and NNCKHBMJ_01466 and NNCKHBMJ_01467 and NNCKHBMJ_01470) | -
ALAtpp: L-alanine export via facilited diffusion | L-Alanine [cytosol] → L-Alanine [periplasm] | several | - | NNCKHBMJ_03861 | -
ALAt2pp: L-alanine transport in via proton symport (periplasm) | L-Alanine [periplasm] + H+ [periplasm] → L-Alanine [cytosol] + H+ [cytosol] | several | - | NNCKHBMJ_03728 or NNCKHBMJ_04408 | -
ALAt4pp: L-alanine transport in via sodium symport (periplasm) | L-Alanine [periplasm] + Sodium [periplasm] → L-Alanine [cytosol] + Sodium [cytosol] | several | - | NNCKHBMJ_03504 | -
ARBabcpp: L-arabinose transport via ABC system (periplasm) | L-Arabinose [periplasm] + ATP [cytosol] + H2O [cytosol] → ADP [cytosol] + L-Arabinose [cytosol] + H+ [cytosol] + Phosphate [cytosol] | several | 3.6.3.17 | (NNCKHBMJ_01282 and NNCKHBMJ_02913 and NNCKHBMJ_02915) or (NNCKHBMJ_02913 and NNCKHBMJ_02914 and NNCKHBMJ_02915) | -
ARBt3ipp: L-arabinose transport via proton antiport (periplasm) | L-Arabinose [cytosol] + H+ [periplasm] → L-Arabinose [periplasm] + H+ [cytosol] | several | - | NNCKHBMJ_02184 or NNCKHBMJ_04539 | -
CADVtpp: Lysine/Cadaverine antiporter (periplasm) | 1,5-Diaminopentane [cytosol] + H+ [periplasm] + L-Lysine [periplasm] → 1,5-Diaminopentane [periplasm] + H+ [cytosol] + L-Lysine [cytosol] | several | - | - | -
LYSt3pp: L-lysine transport out via proton antiport (cytoplasm to periplasm) | H+ [periplasm] + L-Lysine [cytosol] → H+ [cytosol] + L-Lysine [periplasm] | several | - | NNCKHBMJ_01822 or NNCKHBMJ_03245 | -
LYSabcpp: L-lysine transport via ABC system (periplasm) | ATP [cytosol] + H2O [cytosol] + L-Lysine [periplasm] → ADP [cytosol] + H+ [cytosol] + L-Lysine [cytosol] + Phosphate [cytosol] | several | 3.6.3.21 | NNCKHBMJ_02240 or (NNCKHBMJ_02040 and NNCKHBMJ_02041 and NNCKHBMJ_02042 and NNCKHBMJ_02044) | -
LYSt2pp: L-lysine transport in via proton symport (periplasm) | H+ [periplasm] + L-Lysine [periplasm] → H+ [cytosol] + L-Lysine [cytosol] | several | - | NNCKHBMJ_01896 | -
CHLabcpp: Choline transport via ABC system (periplasm) | ATP [cytosol] + Choline [periplasm] + H2O [cytosol] → ADP [cytosol] + Choline [cytosol] + H+ [cytosol] + Phosphate [cytosol] | several | - | NNCKHBMJ_01865 or (NNCKHBMJ_01862 and NNCKHBMJ_01863 and NNCKHBMJ_01864) or (NNCKHBMJ_01862 and NNCKHBMJ_01863 and NNCKHBMJ_01864 and NNCKHBMJ_01865) | -
CHLt3pp: Choline transport via proton antiport (periplasm) | Choline [cytosol] + H+ [periplasm] → Choline [periplasm] + H+ [cytosol] | several | - | NNCKHBMJ_04690 | -
CHLt2pp: Choline transport via proton symport (periplasm) | Choline [periplasm] + H+ [periplasm] → Choline [cytosol] + H+ [cytosol] | several | - | NNCKHBMJ_02778 | -
CRNDabcpp: D-carnitine transport via ABC system (periplasm) | ATP [cytosol] + D-Carnitine [periplasm] + H2O [cytosol] → ADP [cytosol] + D-Carnitine [cytosol] + H+ [cytosol] + Phosphate [cytosol] | several | - | NNCKHBMJ_03869 or (NNCKHBMJ_03869 and NNCKHBMJ_03870 and NNCKHBMJ_03871) | -
CRNt8pp: L-carnitine/D-carnitine antiporter (periplasm) | D-Carnitine [cytosol] + L-Carnitine [periplasm] → D-Carnitine [periplasm] + L-Carnitine [cytosol] | several | - | NNCKHBMJ_03469 | -
CRNDt2rpp: D-carnitine outward transport (H+ antiport) | D-Carnitine [periplasm] + H+ [periplasm] → D-Carnitine [cytosol] + H+ [cytosol] | several | - | NNCKHBMJ_03501 or NNCKHBMJ_04585 | -
CYSabc2pp: L-cysteine export via ABC system (cytoplasm to periplasm) | ATP [cytosol] + L-Cysteine [cytosol] + H2O [cytosol] → ADP [cytosol] + L-Cysteine [periplasm] + H+ [cytosol] + Phosphate [cytosol] | several | 3.6.3.21 | NNCKHBMJ_00284 or (NNCKHBMJ_00284 and NNCKHBMJ_00285) | -
CYSabcpp: L-cysteine uptake via ABC system (periplasm) | ATP [cytosol] + L-Cysteine [periplasm] + H2O [cytosol] → ADP [cytosol] + L-Cysteine [cytosol] + H+ [cytosol] + Phosphate [cytosol] | several | 3.6.3.21 | (NNCKHBMJ_00831 and NNCKHBMJ_02240 and NNCKHBMJ_02241) or (NNCKHBMJ_02946 and NNCKHBMJ_02947 and NNCKHBMJ_02949) | -
CYStpp: L-cysteine export via facilitated transport | L-Cysteine [cytosol] → L-Cysteine [periplasm] | several | - | NNCKHBMJ_02179 or NNCKHBMJ_02279 or NNCKHBMJ_03731 | -
DARBabcpp: D-arabinose transport via ABC system (periplasm) | D Arabinose [periplasm] + ATP [cytosol] + H2O [cytosol] → ADP [cytosol] + D Arabinose [cytosol] + H+ [cytosol] + Phosphate [cytosol] | several | - | NNCKHBMJ_02913 and NNCKHBMJ_02914 and NNCKHBMJ_02915 | -
DARBt3ipp: D-arabinose transport via proton antiport (periplasm) | D Arabinose [cytosol] + H+ [periplasm] → D Arabinose [periplasm] + H+ [cytosol] | several | - | NNCKHBMJ_02184 | -
FORt2pp: Formate transport via proton symport (uptake only, periplasm) | Formate [periplasm] + H+ [periplasm] → Formate [cytosol] + H+ [cytosol] | several | - | NNCKHBMJ_00306 | -
FORtppi: Formate transport via diffusion (cytoplasm to periplasm) | Formate [cytosol] → Formate [periplasm] | several | - | NNCKHBMJ_00306 | -
OXFOt4pp: Oxalate:Formate antiporter (periplasm) | Formate [cytosol] + Oxalate [periplasm] ⇌ Formate [periplasm] + Oxalate [cytosol] | several | - | NNCKHBMJ_01549 | -
GLYBabcpp: Glycine betaine transport via ABC system (periplasm) | ATP [cytosol] + Glycine betaine [periplasm] + H2O [cytosol] → ADP [cytosol] + Glycine betaine [cytosol] + H+ [cytosol] + Phosphate [cytosol] | several | - | NNCKHBMJ_01865 or (NNCKHBMJ_01862 and NNCKHBMJ_01863 and NNCKHBMJ_01864) or (NNCKHBMJ_03869 and NNCKHBMJ_03870 and NNCKHBMJ_03871) or (NNCKHBMJ_01862 and NNCKHBMJ_01863 and NNCKHBMJ_01864 and NNCKHBMJ_01865) | -
GLYBt3pp: Glycine betaine transport via proton antiport (periplasm) | Glycine betaine [cytosol] + H+ [periplasm] → Glycine betaine [periplasm] + H+ [cytosol] | several | - | NNCKHBMJ_04690 | -
GLYBt2pp: Glycine betaine transport via proton symport (periplasm) | Glycine betaine [periplasm] + H+ [periplasm] → Glycine betaine [cytosol] + H+ [cytosol] | several | - | NNCKHBMJ_00792 or NNCKHBMJ_02778 or NNCKHBMJ_04585 | -
GLYt2pp: Glycine transport in via proton symport (periplasm) | Glycine [periplasm] + H+ [periplasm] → Glycine [cytosol] + H+ [cytosol] | several | - | NNCKHBMJ_02778 or NNCKHBMJ_03728 or NNCKHBMJ_04408 | -
GLYtpp: Glycine transport via facillitated diffusion | Glycine [cytosol] ⇌ Glycine [periplasm] | several | - | NNCKHBMJ_04185 | -
GLYt4pp: Glycine transport in via sodium symport (periplasm) | Glycine [periplasm] + Sodium [periplasm] → Glycine [cytosol] + Sodium [cytosol] | several | - | NNCKHBMJ_03504 | -
GSNt2pp: Guanosine transport in via proton symport (periplasm) | Guanosine [periplasm] + H+ [periplasm] → Guanosine [cytosol] + H+ [cytosol] | several | - | NNCKHBMJ_03287 | -
GSNt3pp: Guanosine transport out via proton antiport (periplasm) | Guanosine [cytosol] + H+ [periplasm] → Guanosine [periplasm] + H+ [cytosol] | several | - | NNCKHBMJ_01694 | -
GTHRDabc2pp: Glutathione export via ABC system (cytoplasm to periplasm) | ATP [cytosol] + Reduced glutathione [cytosol] + H2O [cytosol] → ADP [cytosol] + Reduced glutathione [periplasm] + H+ [cytosol] + Phosphate [cytosol] | several | - | NNCKHBMJ_00284 or NNCKHBMJ_01146 or (NNCKHBMJ_00284 and NNCKHBMJ_00285) | -
GTHRDabcpp: Reduced glutathione via ABC system (periplasm) | ATP [cytosol] + Reduced glutathione [periplasm] + H2O [cytosol] → ADP [cytosol] + Reduced glutathione [cytosol] + H+ [cytosol] + Phosphate [cytosol] | several | - | (NNCKHBMJ_00204 and NNCKHBMJ_00205 and NNCKHBMJ_02376) or (NNCKHBMJ_00203 and NNCKHBMJ_00204 and NNCKHBMJ_00205 and NNCKHBMJ_00206) | -
ILEabcpp: L-isoleucine transport via ABC system (periplasm) | ATP [cytosol] + H2O [cytosol] + L-Isoleucine [periplasm] → ADP [cytosol] + H+ [cytosol] + L-Isoleucine [cytosol] + Phosphate [cytosol] | several | - | NNCKHBMJ_01467 or (NNCKHBMJ_01464 and NNCKHBMJ_01465 and NNCKHBMJ_01466 and NNCKHBMJ_01470) or (NNCKHBMJ_02436 and NNCKHBMJ_02437 and NNCKHBMJ_02438 and NNCKHBMJ_02439) or (NNCKHBMJ_01464 and NNCKHBMJ_01465 and NNCKHBMJ_01466 and NNCKHBMJ_01467 and NNCKHBMJ_01470) | -
ILEt3pp: L-isoleucine transport out via proton antiport (periplasm) | H+ [periplasm] + L-Isoleucine [cytosol] → H+ [cytosol] + L-Isoleucine [periplasm] | several | - | NNCKHBMJ_04679 | -
ILEt2rpp: L-isoleucine reversible transport via proton symport (periplasm) | H+ [periplasm] + L-Isoleucine [periplasm] → H+ [cytosol] + L-Isoleucine [cytosol] | several | - | NNCKHBMJ_01083 | -
INSt2pp: Inosine transport in via proton symport (periplasm) | H+ [periplasm] + Inosine [periplasm] → H+ [cytosol] + Inosine [cytosol] | several | - | NNCKHBMJ_01263 or NNCKHBMJ_02108 or NNCKHBMJ_03287 | -
INSt3pp: Inosine transport out via proton antiport (perisplasm) | H+ [periplasm] + Inosine [cytosol] → H+ [cytosol] + Inosine [periplasm] | several | - | NNCKHBMJ_01694 | -
LCTSt3ipp: Lactose transport via proton aniport (periplasm) | H+ [periplasm] + Lactose [cytosol] → H+ [cytosol] + Lactose [periplasm] | several | - | NNCKHBMJ_01911 or NNCKHBMJ_02184 or NNCKHBMJ_03435 or NNCKHBMJ_04539 | -
LCTStpp: Lactose transport via proton symport (periplasm) | H+ [periplasm] + Lactose [periplasm] → H+ [cytosol] + Lactose [cytosol] | several | - | NNCKHBMJ_00980 or NNCKHBMJ_01032 | -
LEUabcpp: L-leucine transport via ABC system (periplasm) | ATP [cytosol] + H2O [cytosol] + L-Leucine [periplasm] → ADP [cytosol] + H+ [cytosol] + L-Leucine [cytosol] + Phosphate [cytosol] | several | - | NNCKHBMJ_01467 or (NNCKHBMJ_01464 and NNCKHBMJ_01465 and NNCKHBMJ_01466 and NNCKHBMJ_01468) or (NNCKHBMJ_01464 and NNCKHBMJ_01465 and NNCKHBMJ_01466 and NNCKHBMJ_01470) or (NNCKHBMJ_02436 and NNCKHBMJ_02437 and NNCKHBMJ_02438 and NNCKHBMJ_02439) or (NNCKHBMJ_01464 and NNCKHBMJ_01465 and NNCKHBMJ_01466 and NNCKHBMJ_01467 and NNCKHBMJ_01468) or (NNCKHBMJ_01464 and NNCKHBMJ_01465 and NNCKHBMJ_01466 and NNCKHBMJ_01467 and NNCKHBMJ_01470) | -
LEUt3pp: L-leucine transport out via proton antiport (periplasm) | H+ [periplasm] + L-Leucine [cytosol] → H+ [cytosol] + L-Leucine [periplasm] | several | - | NNCKHBMJ_00587 or NNCKHBMJ_04679 | -
LEUt2rpp: L-leucine reversible transport via proton symport (periplasm) | H+ [periplasm] + L-Leucine [periplasm] → H+ [cytosol] + L-Leucine [cytosol] | several | - | NNCKHBMJ_01083 | -
MELIBt2pp: Melibiose transport in via symport (periplasm) | H+ [periplasm] + Melibiose [periplasm] → H+ [cytosol] + Melibiose [cytosol] | several | - | NNCKHBMJ_01032 or NNCKHBMJ_04574 | -
MELIBt3ipp: Melibiose transport in via antiport (periplasm) | H+ [periplasm] + Melibiose [cytosol] → H+ [cytosol] + Melibiose [periplasm] | several | - | NNCKHBMJ_02184 or NNCKHBMJ_04539 | -
METabcpp: L-methionine transport via ABC system (periplasm) | ATP [cytosol] + H2O [cytosol] + L-Methionine [periplasm] → ADP [cytosol] + H+ [cytosol] + L-Methionine [cytosol] + Phosphate [cytosol] | several | - | (NNCKHBMJ_01210 and NNCKHBMJ_01211) or (NNCKHBMJ_01210 and NNCKHBMJ_03308) or (NNCKHBMJ_03307 and NNCKHBMJ_03309) or (NNCKHBMJ_01209 and NNCKHBMJ_01210 and NNCKHBMJ_01211) or (NNCKHBMJ_03307 and NNCKHBMJ_03308 and NNCKHBMJ_03309) or (NNCKHBMJ_02436 and NNCKHBMJ_02437 and NNCKHBMJ_02438 and NNCKHBMJ_02439) | -
METt3pp: L-methionine tranport out via proton antiport (periplasm) | H+ [periplasm] + L-Methionine [cytosol] → H+ [cytosol] + L-Methionine [periplasm] | several | - | NNCKHBMJ_00587 or NNCKHBMJ_04679 | -
MN2tipp: Manganese transport in via permease (no H+) | Manganese [cytosol] → Manganese [periplasm] | several | - | NNCKHBMJ_02798 | -
MNt2pp: Manganese (Mn+2) transport in via proton symport (periplasm) | H+ [periplasm] + Manganese [periplasm] → H+ [cytosol] + Manganese [cytosol] | several | - | NNCKHBMJ_02107 | -
PHEME2abcpp: Protoheme transport via ABC system  periplasm to cytosol | ATP [cytosol] + H2O [cytosol] + Protoheme [periplasm] → ADP [cytosol] + H+ [cytosol] + Protoheme [cytosol] + Phosphate [cytosol] | several | - | NNCKHBMJ_00773 and NNCKHBMJ_01188 and NNCKHBMJ_01193 | -
PHEMEabcpp: Protoheme transport via ABC system (periplasm) | ATP [cytosol] + H2O [cytosol] + Protoheme [cytosol] → ADP [cytosol] + H+ [cytosol] + Protoheme [periplasm] + Phosphate [cytosol] | several | 3.6.3.41 | NNCKHBMJ_01943 or (NNCKHBMJ_01941 and NNCKHBMJ_01942 and NNCKHBMJ_01943 and NNCKHBMJ_01944 and NNCKHBMJ_01945) | -
PHEt2rpp: L-phenylalanine reversible transport via proton symport (periplasm) | H+ [periplasm] + L-Phenylalanine [periplasm] → H+ [cytosol] + L-Phenylalanine [cytosol] | several | - | NNCKHBMJ_01262 or NNCKHBMJ_01489 or NNCKHBMJ_02222 or NNCKHBMJ_03393 | -
PHEtipp: L-phenylalanine transport out (periplasm) | L-Phenylalanine [cytosol] → L-Phenylalanine [periplasm] | several | - | NNCKHBMJ_02222 | -
SERt2rpp: L-serine reversible transport via proton symport (periplasm) | H+ [periplasm] + L-Serine [periplasm] → H+ [cytosol] + L-Serine [cytosol] | several | - | NNCKHBMJ_01539 or NNCKHBMJ_02579 or NNCKHBMJ_03120 or NNCKHBMJ_03179 | -
SERtpp: L-serine export via facilitated transport | L-Serine [cytosol] → L-Serine [periplasm] | several | - | NNCKHBMJ_02179 | -
SERt4pp: L-serine via sodium symport (periplasm) | Sodium [periplasm] + L-Serine [periplasm] → Sodium [cytosol] + L-Serine [cytosol] | several | - | NNCKHBMJ_02603 | -
SPMDabcpp: Spermidine transport via ABC system (periplasm) | ATP [cytosol] + H2O [cytosol] + Spermidine [periplasm] → ADP [cytosol] + H+ [cytosol] + Phosphate [cytosol] + Spermidine [cytosol] | several | 3.6.3.31 | NNCKHBMJ_00644 or (NNCKHBMJ_02267 and NNCKHBMJ_02268) or (NNCKHBMJ_02265 and NNCKHBMJ_02266 and NNCKHBMJ_02268) or (NNCKHBMJ_02265 and NNCKHBMJ_02267 and NNCKHBMJ_02268) or (NNCKHBMJ_00528 and NNCKHBMJ_00529 and NNCKHBMJ_00540 and NNCKHBMJ_00541) or (NNCKHBMJ_02265 and NNCKHBMJ_02266 and NNCKHBMJ_02267 and NNCKHBMJ_02268) | -
SPMDt3pp: Spermidine transport out via proton antiport (periplasm) | H+ [periplasm] + Spermidine [cytosol] → H+ [cytosol] + Spermidine [periplasm] | several | - | NNCKHBMJ_02139 and NNCKHBMJ_02140 | -
THRabcpp: L-threonine transport via ABC system (periplasm) | ATP [cytosol] + H2O [cytosol] + L-Threonine [periplasm] → ADP [cytosol] + H+ [cytosol] + Phosphate [cytosol] + L-Threonine [cytosol] | several | - | NNCKHBMJ_01467 or (NNCKHBMJ_01464 and NNCKHBMJ_01465 and NNCKHBMJ_01466 and NNCKHBMJ_01470) or (NNCKHBMJ_01464 and NNCKHBMJ_01465 and NNCKHBMJ_01466 and NNCKHBMJ_01467 and NNCKHBMJ_01470) | -
THRt2pp: L-threonine efflux transport via proton antiport (periplasm) | H+ [periplasm] + L-Threonine [cytosol] → H+ [cytosol] + L-Threonine [periplasm] | several | - | NNCKHBMJ_00186 or NNCKHBMJ_01024 or NNCKHBMJ_04385 | -
THRt2rpp: L-threonine reversible transport via proton symport (periplasm) | H+ [periplasm] + L-Threonine [periplasm] → H+ [cytosol] + L-Threonine [cytosol] | several | - | NNCKHBMJ_02579 | -
THRt4pp: L-threonine  via sodium symport (periplasm) | Sodium [periplasm] + L-Threonine [periplasm] → Sodium [cytosol] + L-Threonine [cytosol] | several | - | NNCKHBMJ_02603 | -
TRPt2rpp: L-tryptophan reversible transport via proton symport (periplasm) | H+ [periplasm] + L-Tryptophan [periplasm] → H+ [cytosol] + L-Tryptophan [cytosol] | several | - | NNCKHBMJ_01489 or NNCKHBMJ_02222 or NNCKHBMJ_02548 or NNCKHBMJ_03393 | -
TRPtipp: L-tryptophan transport out (periplasm) | L-Tryptophan [cytosol] → L-Tryptophan [periplasm] | several | - | NNCKHBMJ_02222 | -
TYRt2rpp: L-tyrosine reversible transport via proton symport (periplasm) | H+ [periplasm] + L-Tyrosine [periplasm] → H+ [cytosol] + L-Tyrosine [cytosol] | several | - | NNCKHBMJ_01262 or NNCKHBMJ_01489 or NNCKHBMJ_02222 or NNCKHBMJ_02924 or NNCKHBMJ_03393 | -
TYRtipp: L-tyrosine transport out (periplasm) | L-Tyrosine [cytosol] → L-Tyrosine [periplasm] | several | - | NNCKHBMJ_02222 | -
URAt2pp: Uracil transport in via proton symport (periplasm) | H+ [periplasm] + Uracil [periplasm] → H+ [cytosol] + Uracil [cytosol] | several | - | NNCKHBMJ_04064 | -
URAtpp: Uracil export via facillitated diffusion (periplasm) | Uracil [cytosol] → Uracil [periplasm] | several | - | - | -
VALabcpp: L-valine transport via ABC system (periplasm) | ATP [cytosol] + H2O [cytosol] + L-Valine [periplasm] → ADP [cytosol] + H+ [cytosol] + Phosphate [cytosol] + L-Valine [cytosol] | several | - | NNCKHBMJ_01467 or (NNCKHBMJ_01464 and NNCKHBMJ_01465 and NNCKHBMJ_01466 and NNCKHBMJ_01470) or (NNCKHBMJ_02436 and NNCKHBMJ_02437 and NNCKHBMJ_02438 and NNCKHBMJ_02439) or (NNCKHBMJ_01464 and NNCKHBMJ_01465 and NNCKHBMJ_01466 and NNCKHBMJ_01467 and NNCKHBMJ_01470) | -
VALt3pp: L-valine transport out via proton antiport (periplasm) | H+ [periplasm] + L-Valine [cytosol] → H+ [cytosol] + L-Valine [periplasm] | several | - | NNCKHBMJ_04679 or (NNCKHBMJ_03873 and NNCKHBMJ_03874) | -
VALt2rpp: L-valine reversible transport via proton symport (periplasm) | H+ [periplasm] + L-Valine [periplasm] → H+ [cytosol] + L-Valine [cytosol] | several | - | NNCKHBMJ_01083 or (NNCKHBMJ_03873 and NNCKHBMJ_03874) | -